AGORA2 Campylobacter jejuni subsp jejuni LMG 23216: Pyruvate metabolism
Organism: Campylobacter jejuni subsp jejuni LMG 23216
13 reactions and 16 genes.

1. Acetyl-CoA:carbon-dioxide ligase (ADP-forming) (ACCOACL), EC 6.4.1.2
   Acetyl-CoA + Carboxybiotin-carboxyl-carrier protein -> Holocarboxylase (biotin covalent bound to Lys residue of apoC) + Malonyl-CoA  (cytosol)
   Genes: CJE100_RS07600 and CJE100_RS02770

2. acetate kinase (ACKr), EC 2.7.2.1
   Acetate + ATP <-> Acetyl phosphate + ADP  (cytosol)
   Genes: CJE100_RS01760 or WP_002871317.1

3. phosphotransacetylase (PTAr), EC 2.3.1.8
   Acetyl-CoA + phosphate <-> Acetyl phosphate + CoA  (cytosol)
   Genes: WP_002871318.1 or CJE100_RS01755

4. (R)-Acetoin racemase (ACTNR)
   (R)-Acetoin <-> (S)-Acetoin  (cytosol)
   Genes: WP_002871178.1 or CJE100_RS02740

5. alcohol dehydrogenase (glycerol) (ALCD19), EC 1.1.1.1
   D-Glyceraldehyde + H+ + NADH <-> Glycerol + NAD+  (cytosol)
   Genes: WP_002870604.1 or CJE100_RS06290 or CJE100_RS02920

6. Dihydroxyacetone phosphotransferase (DHAPT), EC 2.7.1.121
   glycerone + Phosphoenolpyruvate -> Dihydroxyacetone phosphate + Pyruvate  (cytosol)

7. 2-aceto-2-hydroxybutanoate synthase (ACHBS), EC 2.2.1.6
   2-Oxobutanoate + H+ + Pyruvate -> (S)-2-Aceto-2-hydroxybutanoate + CO2  (cytosol)
   Genes: WP_002870924.1

8. D-Lactate Dehydrogenase (LDH_D), EC 1.1.1.28
   D-lactate + NAD+ <-> H+ + NADH + Pyruvate  (cytosol)

9. Pyruvate-flavodoxin oxidoreductase (EC 1.2.7.-) (POR4), EC 1.2.7.1
   Acetyl-CoA + CO2 + Reduced ferredoxin <-> CoA + Oxidized ferredoxin + H+ + Pyruvate  (cytosol)
   Genes: CJE100_RS04460

10. L-Lactate dehydrogenase, irreversible (L_LACD)
   2 Ferricytochrome c + L-lactate -> 2 Ferrocytochrome C + 2 H+ + Pyruvate  (cytosol)
   Genes: WP_002870477.1 or CJE100_RS07075

11. L-Lactate dehydrogenase (ubiquinone) (L_LACD2), EC 1.1.2.3
   L-lactate + Ubiquinone-8 -> Pyruvate + Ubiquinol-8  (cytosol)
   Genes: WP_002870477.1 or CJE100_RS07075

12. L-Lactate dehydrogenase (menaquinone) (L_LACD3), EC 1.1.2.3
   L-lactate + Menaquinone 8 -> Menaquinol 8 + Pyruvate  (cytosol)
   Genes: CJE100_RS07075 or WP_002870477.1

13. Malic Enzyme (NADP) (ME2), EC 1.1.1.40
   L-malate + NADP+ -> CO2 + NADPH + Pyruvate  (cytosol)
   Genes: CJE100_RS03485

Genes: CJE100_RS07600, CJE100_RS02770, WP_002870924.1, CJE100_RS01760, WP_002871317.1, WP_002871178.1, CJE100_RS02740, WP_002870604.1, CJE100_RS06290, CJE100_RS02920, WP_002870477.1, CJE100_RS07075, CJE100_RS03485, CJE100_RS04460, WP_002871318.1, CJE100_RS01755